A KEGG organism pathway
Organism: Chlamydia psittaci 08DC60 (Prokaryotes > Bacteria > Chlamydiota > Chlamydia)
Derived from the reference map by orthology, which does not show that the pathway is active here.

Reaction sequence 1 (genes listed for only part of it)
Step 1: GTP => 2,5-Diamino-6-(5-phospho-D-ribosylamino)pyrimidin-4(3H)-one. GTP + 4 H2O <=> Formate + 2,5-Diamino-6-(5-phospho-D-ribosylamino)pyrimidin-4(3H)-one + 2 Orthophosphate (R00425, EC 3.5.4.25). Catalysed by 3,4-dihydroxy 2-butanone 4-phosphate synthase / GTP cyclohydrolase II: ribB (CPS0D_0966).
Step 2: 2,5-Diamino-6-(5-phospho-D-ribosylamino)pyrimidin-4(3H)-one => 5-Amino-6-(5'-phosphoribosylamino)uracil. 2,5-Diamino-6-(5-phospho-D-ribosylamino)pyrimidin-4(3H)-one + H2O <=> 5-Amino-6-(5'-phosphoribosylamino)uracil + Ammonia (R03459, EC 3.5.4.26). Catalysed by diaminohydroxyphosphoribosylaminopyrimidine deaminase / 5-amino-6-(5-phosphoribosylamino)uracil reductase: ribD (CPS0D_0967).
Step 3: 5-Amino-6-(5'-phosphoribosylamino)uracil => 5-Amino-6-(5'-phospho-D-ribitylamino)uracil. 5-Amino-6-(5'-phospho-D-ribitylamino)uracil + NADP+ <=> 5-Amino-6-(5'-phosphoribosylamino)uracil + NADPH + H+ (R03458, EC 1.1.1.193). Catalysed by diaminohydroxyphosphoribosylaminopyrimidine deaminase / 5-amino-6-(5-phosphoribosylamino)uracil reductase: ribD.
Step 4: 5-Amino-6-(5'-phospho-D-ribitylamino)uracil => 5-Amino-6-(1-D-ribitylamino)uracil. Reaction R07280. No gene is listed for this step.
Step 5: New starting compound: D-Ribulose 5-phosphate => L-3,4-Dihydroxybutan-2-one 4-phosphate. D-Ribulose 5-phosphate <=> L-3,4-Dihydroxybutan-2-one 4-phosphate + Formate (R07281, EC 4.1.99.12). Catalysed by 3,4-dihydroxy 2-butanone 4-phosphate synthase / GTP cyclohydrolase II: ribB.
Step 6: 5-Amino-6-(1-D-ribitylamino)uracil + L-3,4-Dihydroxybutan-2-one 4-phosphate => 6,7-Dimethyl-8-(D-ribityl)lumazine. 5-Amino-6-(1-D-ribitylamino)uracil + L-3,4-Dihydroxybutan-2-one 4-phosphate <=> 6,7-Dimethyl-8-(D-ribityl)lumazine + 2 H2O + Orthophosphate (R04457, EC 2.5.1.78). Catalysed by 6,7-dimethyl-8-ribityllumazine synthase: ribH (CPS0D_0965).
Step 7: 6,7-Dimethyl-8-(D-ribityl)lumazine => Riboflavin. 2 6,7-Dimethyl-8-(D-ribityl)lumazine <=> Riboflavin + 5-Amino-6-(1-D-ribitylamino)uracil (R00066, EC 2.5.1.9). Catalysed by riboflavin synthase: ribE (CPS0D_0242).
Step 8: Riboflavin => FMN. ATP + Riboflavin <=> ADP + FMN (R00549, EC 2.7.1.26). Catalysed by riboflavin kinase / FMN adenylyltransferase: ribF (CPS0D_0507).
Step 9: FMN => FAD. ATP + FMN <=> Diphosphate + FAD (R00161, EC 2.7.7.2). Catalysed by riboflavin kinase / FMN adenylyltransferase: ribF.

Further reactions
  Dimethylallyl phosphate + Reduced FMN => Prenylated FMNH2. Dimethylallyl phosphate + Reduced FMN <=> Prenylated FMNH2 + Orthophosphate (R11225, EC 2.5.1.129). Catalysed by flavin prenyltransferase: CPS0D_0566.
  Prenol => Dimethylallyl phosphate. Prenol + ATP <=> Dimethylallyl phosphate + ADP (R12897, EC 2.7.1.-). Catalysed by hydroxyethylthiazole kinase: CPS0D_0233.

This pathway is Riboflavin metabolism - Chlamydia psittaci 08DC60.
KEGG pathway cht00740
Class: Metabolism > Metabolism of cofactors and vitamins
